One subsystem of AGORA2 Staphylococcus aureus 04 02981, a genome-scale metabolic model of Staphylococcus aureus 04 02981, version 2.01: 20 reactions and 19 genes.

1. Deoxyribokinase, EC 2.7.1.15
   ATP + 2-deoxy-D-ribose -> 2-deoxy-D-ribose 5-phosphate(2-) + ADP + H+  (cytosol)
   Genes: SA2981_RS01375

2. 2-Deoxy-D-ribose-5-phosphate acetaldehyde-lyase, EC 4.1.2.4
   2-deoxy-D-ribose 5-phosphate(2-) <-> Acetaldehyde + Glyceraldehyde 3-phosphate  (cytosol)
   Genes: SA2981_RS11215 or SA2981_RS00690

3. Transaldolase, EC 2.2.1.2
   Glyceraldehyde 3-phosphate + Sedoheptulose 7-phosphate <-> D-Erythrose 4-phosphate + D-Fructose 6-phosphate  (cytosol)
   Genes: 703339.3.1769_41.peg

4. Sedoheptulose 1,7-bisphosphate D-glyceraldehyde-3-phosphate-lyase, EC 4.1.2.13
   Sedoheptulose 1,7-bisphosphate <-> Dihydroxyacetone phosphate + D-Erythrose 4-phosphate  (cytosol)
   Genes: SA2981_RS11150 or SA2981_RS13735

5. Transketolase, EC 2.2.1.1
   D-Erythrose 4-phosphate + D-xylulose 5-phosphate(2-) <-> D-Fructose 6-phosphate + Glyceraldehyde 3-phosphate  (cytosol)
   Genes: 703339.3.1321_42.peg

6. Transketolase, EC 2.2.1.1
   alpha-D-Ribose 5-phosphate + D-xylulose 5-phosphate(2-) <-> Glyceraldehyde 3-phosphate + Sedoheptulose 7-phosphate  (cytosol)
   Genes: 703339.3.1321_42.peg

7. ATPSedoheptulose 7-phosphate 1-phosphotransferase, EC 2.7.1.11
   ATP + Sedoheptulose 7-phosphate -> ADP + H+ + Sedoheptulose 1,7-bisphosphate  (cytosol)
   Genes: SA2981_RS08740

8. 2-Deoxy-D-Ribose 1-Phosphate 1, 5-Phosphomutase Ec:5.4.2.7
   2-Deoxy-D-ribose 1-phosphate <-> 2-deoxy-D-ribose 5-phosphate(2-)  (cytosol)
   Genes: SA2981_RS00695

9. glucose 6-phosphate dehydrogenase
   D-Glucose 6-phosphate + NADP+ -> 6-phospho-D-glucono-1,5-lactone + H+ + NADPH  (cytosol)
   Genes: SA2981_RS07745

10. 6-Phosphogluconolactonase, EC 3.1.1.31
   6-phospho-D-glucono-1,5-lactone + H2O -> 6-Phospho-D-gluconate + H+  (cytosol)
   Genes: 703339.3.1919_32.peg

11. Phosphogluconate Dehydrogenase, EC 1.1.1.351, 1.1.1.44
   6-Phospho-D-gluconate + NADP+ -> CO2 + NADPH + D-ribulose 5-phosphate(2-)  (cytosol)
   Genes: 703339.3.1495_18.peg

12. Ribulose 5-Phosphate 3-Epimerase, EC 5.1.3.1
   D-ribulose 5-phosphate(2-) <-> D-xylulose 5-phosphate(2-)  (cytosol)
   Genes: SA2981_RS06210

13. Ribose-5-Phosphate Isomerase, EC 5.3.1.6
   alpha-D-Ribose 5-phosphate <-> D-ribulose 5-phosphate(2-)  (cytosol)
   Genes: SA2981_RS12260

14. gluconokinase, EC 2.7.1.12
   ATP + D-gluconate -> 6-Phospho-D-gluconate + ADP + H+  (cytosol)
   Genes: SA2981_RS13195

15. Phosphopentomutase, EC 5.4.2.-, 5.4.2.2, 5.4.2.7
   alpha-D-Ribose 1-phosphate <-> alpha-D-Ribose 5-phosphate  (cytosol)
   Genes: SA2981_RS00695

16. Phosphoribosylpyrophosphate Synthetase, EC 2.7.6.1
   ATP + alpha-D-Ribose 5-phosphate <-> AMP + H+ + 5-Phospho-alpha-D-ribose 1-diphosphate  (cytosol)
   Genes: SA2981_RS02490

17. Ribokinase, EC 2.7.1.15
   ATP + D-ribose -> ADP + H+ + alpha-D-Ribose 5-phosphate  (cytosol)
   Genes: SA2981_RS01375

18. D-Ribulokinase, EC 2.7.1.47
   ATP + D-ribulose -> ADP + H+ + D-ribulose 5-phosphate(2-)  (cytosol)
   Genes: SA2981_RS02830

19. L-ribulokinase (L-ribulose), EC 2.7.1.16
   ATP + L-Ribulose -> ADP + H+ + L-Ribulose 5-phosphate  (cytosol)
   Genes: SA2981_RS02830

20. Xylitol Dehydrogenase (D-Xyulose-Forming), EC 1.1.1.9
   NAD+ + xylitol <-> H+ + NADH + D-xylulose  (cytosol)
   Genes: SA2981_RS01305 or SA2981_RS01285

Genes: SA2981_RS01375, SA2981_RS11215, SA2981_RS00690, SA2981_RS11150, SA2981_RS13735, SA2981_RS07745, 703339.3.1495_18.peg, SA2981_RS13195, SA2981_RS08740, 703339.3.1919_32.peg, SA2981_RS00695, SA2981_RS02490, SA2981_RS02830, SA2981_RS06210, SA2981_RS12260, 703339.3.1769_41.peg, 703339.3.1321_42.peg, SA2981_RS01305, SA2981_RS01285

Subsystem: Pentose phosphate pathway